De Novo Triacylglycerol Biosynthesis TG(18:0/20:1(11Z)/22:5(4Z,7Z,10Z,13Z,16Z)) (SMP0074723, PW075739)

Organism: Bos taurus
Category: Metabolic

Reactions and transport
1. NADH + Dihydroxyacetone phosphate + Hydrogen Ion => NAD + Glycerol 3-phosphate; enzyme: Glycerol-3-phosphate dehydrogenase [NAD(+)], cytoplasmic (GPD1)
2. Stearoyl-CoA + Glycerol 3-phosphate => Coenzyme A + LPA(18:0/0:0); enzyme: Dihydroxyacetone phosphate acyltransferase (GNPAT)
3. Transport: LPA(18:0/0:0) [Mitochondrial Outer Membrane] => LPA(18:0/0:0) [Endoplasmic Reticulum Membrane]
4. LPA(18:0/0:0) + Gondoyl-CoA => Coenzyme A + PA(18:0/20:1(11Z)); enzyme: 1-acyl-sn-glycerol-3-phosphate acyltransferase alpha (AGPAT1)
5. Water + PA(18:0/20:1(11Z)) => Phosphate + DG(18:0/20:1(11Z)/0:0); enzyme: Lipin 1 (LPIN1)
6. Osbondoyl-CoA + DG(18:0/20:1(11Z)/0:0) => Coenzyme A + TG(18:0/20:1(11Z)/22:5(4Z,7Z,10Z,13Z,16Z)); enzyme: Diacylglycerol O-acyltransferase 1 (DGAT1)

Linked pathways
Glycolysis via Dihydroxyacetone phosphate

Proteins
Glycerol-3-phosphate dehydrogenase [NAD(+)], cytoplasmic (GPD1, Q5EA88); Dihydroxyacetone phosphate acyltransferase (GNPAT, A4IF87); Lipin 1 (LPIN1, E1BPE8); Diacylglycerol O-acyltransferase 1 (DGAT1, Q8MK44); 1-acyl-sn-glycerol-3-phosphate acyltransferase alpha (AGPAT1, Q95JH2)

Metabolites
Coenzyme A; DG(18:0/20:1(11Z)/0:0); Dihydroxyacetone phosphate; Glycerol 3-phosphate; Gondoyl-CoA; Hydrogen Ion; LPA(18:0/0:0); NAD; NADH; Osbondoyl-CoA; PA(18:0/20:1(11Z)); Phosphate; Stearoyl-CoA; TG(18:0/20:1(11Z)/22:5(4Z,7Z,10Z,13Z,16Z)); Water

Description
A triglyceride (TG, triacylglycerol, TAG, or triacylglyceride) is an ester derived from glycerol and three fatty acids. Triglycerides are the main constituents of body fat in humans and other animals, as well as vegetable fat. They are also present in the blood to enable the bidirectional transference of adipose fat and blood glucose from the liver, and are a major component of human skin oils (Wikipedia). De novo biosynthesis of triglycerides is also known as the phosphatidic acid pathway, and it is mainly associated with the liver and adipose tissue. All membrane-localized enzymes are coloured dark green in the image. First, dihydroxyacetone phosphate (or glycerone phosphate) from glycolysis is used by the cytosolic enzyme glycerol-3-phosphate dehydrogenase [NAD(+)] to synthesize sn-glycerol 3-phosphate. Second, the mitochondrial outer membrane enzyme glycerol-3-phosphate acyltransferase esterifies an acyl-group to the sn-1 position of sn-glycerol 3-phosphate to form 1-acyl-sn-glycerol 3-phosphate (lysophosphatidic acid or LPA). The next three steps are localized to the endoplasmic reticulum membrane. The enzyme 1-acyl-sn-glycerol-3-phosphate acyltransferase converts LPA into phosphatidic acid (1,2-diacyl-sn-glycerol 3-phosphate) by esterifying an acyl-group to the sn-2 position of the glycerol backbone. Next, magnesium-dependent phosphatidate phosphatase catalyzes the conversion of phosphatidic acid into diacylglycerol. Last, the enzyme diacylglycerol O-acyltransferase synthesizes triacylglycerol from diacylglycerol and a fatty acyl-CoA.